One subsystem of 2014005.0 (lanl/friendlyNets), a genome-scale metabolic model of Bacillus sp. FJAT-44742: 18 reactions and 31 genes.
The model file names no subsystems; reactions are grouped by the subsystem or pathway that their identifiers have in BiGG, VMH, KEGG or MetaCyc, so a group may be only a fragment of its pathway.

1. Succinate-semialdehyde:NADP+ oxidoreductase, EC 1.2.1.16, 1.2.1.79
   4-Oxobutanoate + H2O + NADP => Succinate + NADPH + 2 H+  (cytosol)
   Genes: WP_100400932.1

2. L-Alanine:glyoxylate aminotransferase, EC 2.6.1.44
   L-Alanine + Glyoxalate <=> Pyruvate + Glycine  (cytosol)
   Genes: WP_100397827.1

3. L-Alanine:NAD+ oxidoreductase (deaminating), EC 1.4.1.1
   H2O + NAD + L-Alanine <=> NADH + NH3 + Pyruvate + H+  (cytosol)
   Genes: WP_100398028.1

4. Carbon-dioxide:ammonia ligase (ADP-forming,carbamate-phosphorylating), EC 6.3.4.16, 6.3.4.16-
   H2O + 2 ATP + CO2 + NH3 => Carbamoylphosphate + 2 ADP + Phosphate + 3 H+  (cytosol)
   Genes: WP_100400411.1

5. (S)-1-pyrroline-5-carboxylate:NADP+ oxidoreductase, EC 1.5.1.12
   2 H2O + NADP + 1-Pyrroline-5-carboxylate <=> NADPH + L-Glutamate + H+  (cytosol)
   Genes: WP_100398253.1

6. L-glutamine:D-fructose-6-phosphate isomerase (deaminating), EC 2.6.1.16
   L-Glutamine + D-fructose-6-phosphate <=> L-Glutamate + D-Glucosamine phosphate  (cytosol)
   Genes: WP_100400647.1

7. L-Glutamate:NAD+ oxidoreductase (deaminating), EC 1.4.1.2, 1.4.1.3, 1.4.1.4
   H2O + NAD + L-Glutamate <=> NADH + NH3 + 2-Oxoglutarate + H+  (cytosol)
   Genes: WP_054637400.1 or WP_100398032.1

8. L-Glutamate:NADP+ oxidoreductase (deaminating), EC 1.4.1.3, 1.4.1.4
   H2O + NADP + L-Glutamate <=> NADPH + NH3 + 2-Oxoglutarate + H+  (cytosol)
   Genes: WP_100398615.1 or WP_100401229.1 or WP_100398032.1 or WP_100399180.1 or WP_100398616.1 or WP_100400971.1

9. L-Aspartate:2-oxoglutarate aminotransferase, EC 2.6.1.1
   2-Oxoglutarate + L-Aspartate <=> L-Glutamate + Oxaloacetate  (cytosol)
   Genes: WP_100398558.1 or WP_100398580.1 or WP_100400089.1 or WP_100398043.1

10. L-Glutamate:ammonia ligase (ADP-forming), EC 6.3.1.2
   ATP + NH3 + L-Glutamate => ADP + Phosphate + L-Glutamine + H+  (cytosol)
   Genes: WP_100399553.1 or WP_054635423.1

11. L-aspartate:L-glutamine amido-ligase (AMP-forming), EC 6.3.5.4
   L-Glutamine + H2O + ATP + L-Aspartate => L-Asparagine + PPi + AMP + L-Glutamate + 2 H+  (cytosol)
   Genes: WP_100398438.1

12. L-Glutamate:NADP+ oxidoreductase (transaminating), EC 1.4.1.13
   NADP + 2 L-Glutamate <=> NADPH + 2-Oxoglutarate + L-Glutamine + H+  (cytosol)
   Genes: (WP_100398616.1 or WP_100400971.1) and (WP_100398615.1 or WP_100401229.1)

13. L-Glutamine amidohydrolase, EC 3.5.1.2, 3.5.1.38, 6.3.5.4
   H2O + L-Glutamine => NH3 + L-Glutamate  (cytosol)
   Genes: WP_198153396.1 or WP_100399669.1 or WP_100399403.1 or WP_100399404.1 or WP_100399670.1

14. L-Asparagine amidohydrolase, EC 3.5.1.1, 3.5.1.38
   H2O + L-Asparagine => NH3 + L-Aspartate  (cytosol)
   Genes: WP_100400325.1 or WP_100398522.1

15. L-Aspartic acid:oxygen oxidoreductase (deaminating), EC 1.4.3.16, 1.4.3.2
   O2 + H2O + L-Aspartate => NH3 + H2O2 + Oxaloacetate  (cytosol)
   Genes: WP_157843040.1

16. L-Citrulline:L-aspartate ligase (AMP-forming), EC 6.3.4.5
   ATP + L-Aspartate + Citrulline => PPi + AMP + 2 H+ + L-Argininosuccinate  (cytosol)
   Genes: WP_100399875.1

17. 2-(Nomega-L-arginino)succinate arginine-lyase (fumarate-forming), EC 4.3.2.1
   L-Argininosuccinate <=> L-Arginine + Fumarate  (cytosol)
   Genes: WP_100399874.1

18. L-Aspartate ammonia-lyase, EC 3.5.1.38, 4.3.1.1
   L-Aspartate <=> NH3 + Fumarate  (cytosol)
   Genes: WP_100398353.1

Genes: WP_100400932.1, WP_157843040.1, WP_100398438.1, WP_100399874.1, WP_100397827.1, WP_100400647.1, WP_054637400.1, WP_100398032.1, WP_100399553.1, WP_054635423.1, WP_100400411.1, WP_198153396.1, WP_100399669.1, WP_100399403.1, WP_100399404.1, WP_100399670.1, WP_100398615.1, WP_100401229.1, WP_100399180.1, WP_100398616.1, WP_100400971.1, WP_100398028.1, WP_100398558.1, WP_100398580.1, WP_100400089.1, WP_100398043.1, WP_100399875.1, WP_100400325.1, WP_100398522.1, WP_100398353.1, WP_100398253.1

Subsystem: Alanine, aspartate and glutamate metabolism